AGORA2 Cutibacterium acnes HL046PA1: Sphingolipid metabolism
Organism: Cutibacterium acnes HL046PA1
11 reactions and 10 genes.

- N-Acetyl-D-galactosaminyl-1,4-beta-N-acetylneuraminyl-2,3-alpha-D- galactosyl-1,4-beta-D-glucosylceramide + Water <-> N-acetylneuraminate + GA2 in the cytosol. N-Acetyl-D-galactosaminyl-(N-acetylneuraminyl)-D-galactosyl-D-glucosylceramide Hydrolase, encoded by HMPREF9592_RS04065.
- beta-D-Galactosyl-1,4-beta-D-glucosylceramide + N-acetylneuraminate <-> alpha-N-acetylneuraminosyl-(2->3)-beta-D-galactosyl-(1->4)-beta-D-glucosylceramide(1-) + Water in the cytosol. (N-Acetylneuraminyl)-D-galactosyl-D-glucosylceramide hydrolase, encoded by HMPREF9592_RS04065.
- beta-D-Galactosyl-1,4-beta-D-glucosylceramide + Water <-> D-Galactose + D-glucosyl-N-acylsphingosine in the cytosol. beta-D-Galactosyl-1,4-beta-D-glucosylceramide galactohydrolase, encoded by HMPREF9592_RS10075 or WP_002525148.1 or WP_002525147.1 or HMPREF9592_RS10070 or HMPREF9592_RS01490.
- beta-D-Galactosyl-1,4-beta-D-glucosylceramide + Water <-> beta D-Galactose + D-glucosyl-N-acylsphingosine in the cytosol. beta-D-Galactosyl-1,4-beta-D-glucosylceramide galactohydrolase, encoded by WP_002525148.1 or HMPREF9592_RS10075 or HMPREF9592_RS01490 or HMPREF9592_RS10070 or WP_002525147.1.
- ceramide 1-phosphate(2-) + Water -> N-acylsphingosine + hydrogenphosphate in the cytosol. Phosphatidate Phosphatase (EC 3.1.3.4), encoded by WP_032500099.1.
- Water + sphingosine 1-phosphate(1-) -> hydrogenphosphate + sphingosine(1+) in the cytosol. Phosphatidate Phosphatase (EC 3.1.3.4), encoded by WP_032500099.1.
- Water + sphingomyelin betaine -> choline phosphate(1-) + N-acylsphingosine + proton in the cytosol. Sphingomyelin Phosphodiesterase (EC 3.1.4.12), encoded by HMPREF9592_RS01265 or HMPREF9592_RS01270.
- Phosphodimethylethanolamine + S-Adenosyl-L-methionine <-> S-Adenosyl-L-homocysteine + choline phosphate(1-) in the cytosol. S-Adenosyl-L-Methionine:Phosphodimethylethanolamine N-Methyltransferase (EC 2.1.1.103), encoded by WP_002515085.1.
- N-methylethanolaminium phosphate(1-) + S-Adenosyl-L-methionine <-> Phosphodimethylethanolamine + S-Adenosyl-L-homocysteine + 2 proton in the cytosol. S-Adenosyl-L-Methionine:Methylethanolamine Phosphate N-Methyltransferase (EC 2.1.1.103), encoded by WP_002515085.1.
- N-acetylneuraminosyl-D-galactosyl-N-acetyl-D-galactosaminyl-(N-acetylneuraminosyl)-D-galactosyl-D-glucosylceramide dianion + Water -> N-acetylneuraminate + ganglioside GM1 in the cytosol. Sialidase, Cytosol (Neu2), encoded by HMPREF9592_RS04065.
- Water + (2S,3R)-2-azaniumyl-3-hydroxyoctadecyl phosphate -> hydrogenphosphate + sphinganine(1+) in the cytosol. 3-Sn-Phosphatidate Phosphohydrolase Sphingolipid Metabolism (EC 3.1.3.4), encoded by WP_032500099.1.

Genes: HMPREF9592_RS04065, HMPREF9592_RS10075, WP_002525148.1, WP_002525147.1, HMPREF9592_RS10070, HMPREF9592_RS01490, WP_032500099.1, HMPREF9592_RS01265, HMPREF9592_RS01270, WP_002515085.1